AGORA2 Escherichia coli KTE23: Transport, periplasmatic (part 2 of 5)
Organism: Escherichia coli KTE23
1130 reactions.

210. N-(4-Hydroxyphenyl)Propanamide Glucuronide (AM5 Glucuronide) diffusion extracellular to periplasm
   N-(4-Hydroxyphenyl)Propanamide Glucuronide (AM5 Glucuronide) [extracellular space] <-> N-(4-Hydroxyphenyl)Propanamide Glucuronide (AM5 Glucuronide) [periplasm]

211. Glucuronate transport in via proton symport N-(4-Hydroxyphenyl)Propanamide Glucuronide (AM5 Glucuronide), periplasmatic
   N-(4-Hydroxyphenyl)Propanamide Glucuronide (AM5 Glucuronide) [periplasm] + H+ [periplasm] -> N-(4-Hydroxyphenyl)Propanamide Glucuronide (AM5 Glucuronide) [cytosol] + H+ [cytosol]

212. beta-glucuronidase reaction product export N-(4-Hydroxyphenyl)Propanamide (AM5), periplasmatic
   N-(4-Hydroxyphenyl)Propanamide (AM5) [cytosol] -> N-(4-Hydroxyphenyl)Propanamide (AM5) [periplasm]

213. N-(4-Hydroxyphenyl)Propanamide (AM5) diffusion extracellular to periplasm
   N-(4-Hydroxyphenyl)Propanamide (AM5) [extracellular space] <-> N-(4-Hydroxyphenyl)Propanamide (AM5) [periplasm]

214. Desmethylnoralfentanil Glucuronide (AM6 Glucuronide) diffusion extracellular to periplasm
   Desmethylnoralfentanil Glucuronide (AM6 Glucuronide) [extracellular space] <-> Desmethylnoralfentanil Glucuronide (AM6 Glucuronide) [periplasm]

215. Glucuronate transport in via proton symport Desmethylnoralfentanil Glucuronide (AM6 Glucuronide), periplasmatic
   Desmethylnoralfentanil Glucuronide (AM6 Glucuronide) [periplasm] + H+ [periplasm] -> Desmethylnoralfentanil Glucuronide (AM6 Glucuronide) [cytosol] + H+ [cytosol]

216. beta-glucuronidase reaction product export Desmethylnoralfentanil (AM6), periplasmatic
   Desmethylnoralfentanil (AM6) [cytosol] -> Desmethylnoralfentanil (AM6) [periplasm]

217. Desmethylnoralfentanil (AM6) diffusion extracellular to periplasm
   Desmethylnoralfentanil (AM6) [extracellular space] <-> Desmethylnoralfentanil (AM6) [periplasm]

218. Carboxylamiodarone Glucuronide (M19) diffusion extracellular to periplasm
   Carboxylamiodarone Glucuronide (M19) [extracellular space] <-> Carboxylamiodarone Glucuronide (M19) [periplasm]

219. Glucuronate transport in via proton symport Carboxylamiodarone Glucuronide (M19), periplasmatic
   Carboxylamiodarone Glucuronide (M19) [periplasm] + H+ [periplasm] -> Carboxylamiodarone Glucuronide (M19) [cytosol] + H+ [cytosol]

220. beta-glucuronidase reaction product export Carboxylamiodarone (M12), periplasmatic
   Carboxylamiodarone (M12) [cytosol] -> Carboxylamiodarone (M12) [periplasm]

221. Carboxylamiodarone (M12) diffusion extracellular to periplasm
   Carboxylamiodarone (M12) [extracellular space] <-> Carboxylamiodarone (M12) [periplasm]

222. Amiodarone Glucuronide (M16) diffusion extracellular to periplasm
   Amiodarone Glucuronide (M16) [extracellular space] <-> Amiodarone Glucuronide (M16) [periplasm]

223. Glucuronate transport in via proton symport Amiodarone Glucuronide (M16), periplasmatic
   Amiodarone Glucuronide (M16) [periplasm] + H+ [periplasm] -> Amiodarone Glucuronide (M16) [cytosol] + H+ [cytosol]

224. beta-glucuronidase reaction product export Amiodarone, periplasmatic
   Amiodarone [cytosol] -> Amiodarone [periplasm]

225. Amiodarone diffusion extracellular to periplasm
   Amiodarone [extracellular space] <-> Amiodarone [periplasm]

226. Amantadine M6 Glucuronide diffusion extracellular to periplasm
   Amantadine M6 Glucuronide [extracellular space] <-> Amantadine M6 Glucuronide [periplasm]

227. Glucuronate transport in via proton symport Amantadine M6 Glucuronide, periplasmatic
   Amantadine M6 Glucuronide [periplasm] + H+ [periplasm] -> Amantadine M6 Glucuronide [cytosol] + H+ [cytosol]

228. beta-glucuronidase reaction product export Oxidation Product Of M3 M6, periplasmatic
   Oxidation Product Of M3 M6 [cytosol] -> Oxidation Product Of M3 M6 [periplasm]

229. Oxidation Product Of M3 M6 diffusion extracellular to periplasm
   Oxidation Product Of M3 M6 [extracellular space] <-> Oxidation Product Of M3 M6 [periplasm]

230. 4-Aminobenzoylglycine Glucuronide diffusion extracellular to periplasm
   4-Aminobenzoylglycine Glucuronide [extracellular space] <-> 4-Aminobenzoylglycine Glucuronide [periplasm]

231. Glucuronate transport in via proton symport 4-Aminobenzoylglycine Glucuronide, periplasmatic
   4-Aminobenzoylglycine Glucuronide [periplasm] + H+ [periplasm] -> 4-Aminobenzoylglycine Glucuronide [cytosol] + H+ [cytosol]

232. beta-glucuronidase reaction product export 4-Aminobenzoylglycine, periplasmatic
   4-Aminobenzoylglycine [cytosol] -> 4-Aminobenzoylglycine [periplasm]

233. 4-Aminobenzoylglycine diffusion extracellular to periplasm
   4-Aminobenzoylglycine [extracellular space] <-> 4-Aminobenzoylglycine [periplasm]

234. L-arabinose diffusion extracellular to periplasm
   L-arabinose [extracellular space] <-> L-arabinose [periplasm]

235. L-arabinose transport via ABC system, periplasmatic, EC 3.6.3.17
   L-arabinose [periplasm] + ATP [cytosol] + H2O [cytosol] -> ADP [cytosol] + L-arabinose [cytosol] + H+ [cytosol] + phosphate [cytosol]

236. Arbutin diffusion extracellular to periplasm
   Arbutin [extracellular space] <-> Arbutin [periplasm]

237. arbutin transport via PEP:Pyr PTS, periplasmatic
   Arbutin [periplasm] + Phosphoenolpyruvate [cytosol] -> Arbutin 6-phosphate [cytosol] + Pyruvate [cytosol]

238. L-arginine diffusion extracellular to periplasm
   L-arginine [extracellular space] <-> L-arginine [periplasm]

239. Y+Lat2 Utilized Transport, periplasmatic
   L-arginine [periplasm] + Ornithine [cytosol] <-> L-arginine [cytosol] + Ornithine [periplasm]

240. ornithine transport via ABC system, periplasmatic, EC 3.6.3.21
   ATP [cytosol] + H2O [cytosol] + Ornithine [periplasm] -> ADP [cytosol] + H+ [cytosol] + Ornithine [cytosol] + phosphate [cytosol]

241. putrescine/ornithine antiporter, periplasmatic
   Ornithine [cytosol] + Putrescine [periplasm] <-> Ornithine [periplasm] + Putrescine [cytosol]

242. Ornithine diffusion extracellular to periplasm
   Ornithine [extracellular space] <-> Ornithine [periplasm]

243. putrescine excretion (cytosol to extracellular), periplasmatic
   Putrescine [cytosol] -> Putrescine [periplasm]

244. Putrescine-ABC transport, periplasmatic, EC 3.6.3.31
   ATP [cytosol] + H2O [cytosol] + Putrescine [periplasm] -> ADP [cytosol] + H+ [cytosol] + phosphate [cytosol] + Putrescine [cytosol]

245. putrescine transport in via proton symport, periplasmatic
   H+ [periplasm] + Putrescine [periplasm] -> H+ [cytosol] + Putrescine [cytosol]

246. Putrescine diffusion extracellular to periplasm
   Putrescine [extracellular space] <-> Putrescine [periplasm]

247. L-asparagine diffusion extracellular to periplasm
   L-asparagine [extracellular space] <-> L-asparagine [periplasm]

248. L-asparagine reversible transport via proton symport, periplasmatic
   L-asparagine [periplasm] + H+ [periplasm] <-> L-asparagine [cytosol] + H+ [cytosol]

249. L-aspartate diffusion extracellular to periplasm
   L-aspartate [extracellular space] <-> L-aspartate [periplasm]

250. L-aspartate transport via ABC system, periplasmatic, EC 3.6.3.21
   L-aspartate [periplasm] + ATP [cytosol] + H2O [cytosol] -> ADP [cytosol] + L-aspartate [cytosol] + H+ [cytosol] + phosphate [cytosol]

251. Aspartate transport via proton symport (2 H) irreversible, periplasmatic
   L-aspartate [periplasm] + 2 H+ [periplasm] -> L-aspartate [cytosol] + 2 H+ [cytosol]

252. L-asparate transport via proton symport (3 H), periplasmatic
   L-aspartate [periplasm] + 3 H+ [periplasm] -> L-aspartate [cytosol] + 3 H+ [cytosol]

253. beta-glucuronidase reaction product export atorvastatin-acid, periplasmatic
   atorvastatin-acid [cytosol] -> atorvastatin-acid [periplasm]

254. atorvastatin-acid diffusion extracellular to periplasm
   atorvastatin-acid [extracellular space] <-> atorvastatin-acid [periplasm]

255. atorvastatin-acyl-glucuronide / G2 diffusion extracellular to periplasm
   atorvastatin-acyl-glucuronide / G2 [extracellular space] <-> atorvastatin-acyl-glucuronide / G2 [periplasm]

256. Glucuronate transport in via proton symport atorvastatin-acyl-glucuronide / G2, periplasmatic
   atorvastatin-acyl-glucuronide / G2 [periplasm] + H+ [periplasm] -> atorvastatin-acyl-glucuronide / G2 [cytosol] + H+ [cytosol]

257. atorvastatin-ether-glucuronide -G1 diffusion extracellular to periplasm
   atorvastatin-ether-glucuronide -G1 [extracellular space] <-> atorvastatin-ether-glucuronide -G1 [periplasm]

258. Glucuronate transport in via proton symport atorvastatin-ether-glucuronide -G1, periplasmatic
   atorvastatin-ether-glucuronide -G1 [periplasm] + H+ [periplasm] -> atorvastatin-ether-glucuronide -G1 [cytosol] + H+ [cytosol]

259. atorvastatin-lactone-ether-glucuronide / G3 diffusion extracellular to periplasm
   atorvastatin-lactone-ether-glucuronide / G3 [extracellular space] <-> atorvastatin-lactone-ether-glucuronide / G3 [periplasm]

260. Glucuronate transport in via proton symport atorvastatin-lactone-ether-glucuronide / G3, periplasmatic
   atorvastatin-lactone-ether-glucuronide / G3 [periplasm] + H+ [periplasm] -> atorvastatin-lactone-ether-glucuronide / G3 [cytosol] + H+ [cytosol]

261. beta-glucuronidase reaction product export atorvastatin-lactone, periplasmatic
   atorvastatin-lactone [cytosol] -> atorvastatin-lactone [periplasm]

262. atorvastatin-lactone diffusion extracellular to periplasm
   atorvastatin-lactone [extracellular space] <-> atorvastatin-lactone [periplasm]

263. Bis-(P-Hydroxy-Phenyl)-Pyridyl-2-Methane Glucuronide diffusion extracellular to periplasm
   Bis-(P-Hydroxy-Phenyl)-Pyridyl-2-Methane Glucuronide [extracellular space] <-> Bis-(P-Hydroxy-Phenyl)-Pyridyl-2-Methane Glucuronide [periplasm]

264. Glucuronate transport in via proton symport Bis-(P-Hydroxy-Phenyl)-Pyridyl-2-Methane Glucuronide, periplasmatic
   Bis-(P-Hydroxy-Phenyl)-Pyridyl-2-Methane Glucuronide [periplasm] + H+ [periplasm] -> Bis-(P-Hydroxy-Phenyl)-Pyridyl-2-Methane Glucuronide [cytosol] + H+ [cytosol]

265. beta-glucuronidase reaction product export (Bis-(P-Hydroxyphenyl)-Pyridyl-2-Methane, periplasmatic
   (Bis-(P-Hydroxyphenyl)-Pyridyl-2-Methane [cytosol] -> (Bis-(P-Hydroxyphenyl)-Pyridyl-2-Methane [periplasm]

266. (Bis-(P-Hydroxyphenyl)-Pyridyl-2-Methane diffusion extracellular to periplasm
   (Bis-(P-Hydroxyphenyl)-Pyridyl-2-Methane [extracellular space] <-> (Bis-(P-Hydroxyphenyl)-Pyridyl-2-Methane [periplasm]

267. beta-glucuronidase reaction product export BILR 355, periplasmatic
   BILR 355 [cytosol] -> BILR 355 [periplasm]

268. BILR 355 diffusion extracellular to periplasm
   BILR 355 [extracellular space] <-> BILR 355 [periplasm]

269. BILR M10 diffusion extracellular to periplasm
   BILR M10 [extracellular space] <-> BILR M10 [periplasm]

270. Glucuronate transport in via proton symport BILR M10, periplasmatic
   BILR M10 [periplasm] + H+ [periplasm] -> BILR M10 [cytosol] + H+ [cytosol]

271. BILR M12 diffusion extracellular to periplasm
   BILR M12 [extracellular space] <-> BILR M12 [periplasm]

272. Glucuronate transport in via proton symport BILR M12, periplasmatic
   BILR M12 [periplasm] + H+ [periplasm] -> BILR M12 [cytosol] + H+ [cytosol]

273. beta-glucuronidase reaction product export BILR M14, periplasmatic
   BILR M14 [cytosol] -> BILR M14 [periplasm]

274. BILR M14 diffusion extracellular to periplasm
   BILR M14 [extracellular space] <-> BILR M14 [periplasm]

275. BILR M15 diffusion extracellular to periplasm
   BILR M15 [extracellular space] <-> BILR M15 [periplasm]

276. Glucuronate transport in via proton symport BILR M15, periplasmatic
   BILR M15 [periplasm] + H+ [periplasm] -> BILR M15 [cytosol] + H+ [cytosol]

277. BILR M16 diffusion extracellular to periplasm
   BILR M16 [extracellular space] <-> BILR M16 [periplasm]

278. Glucuronate transport in via proton symport BILR M16, periplasmatic
   BILR M16 [periplasm] + H+ [periplasm] -> BILR M16 [cytosol] + H+ [cytosol]

279. beta-glucuronidase reaction product export BILR M7, periplasmatic
   BILR M7 [cytosol] -> BILR M7 [periplasm]

280. BILR M7 diffusion extracellular to periplasm
   BILR M7 [extracellular space] <-> BILR M7 [periplasm]

281. Bosentan Glucuronide diffusion extracellular to periplasm
   Bosentan Glucuronide [extracellular space] <-> Bosentan Glucuronide [periplasm]

282. Glucuronate transport in via proton symport Bosentan Glucuronide, periplasmatic
   Bosentan Glucuronide [periplasm] + H+ [periplasm] -> Bosentan Glucuronide [cytosol] + H+ [cytosol]

283. beta-glucuronidase reaction product export Bosentan, periplasmatic
   Bosentan [cytosol] -> Bosentan [periplasm]

284. Bosentan diffusion extracellular to periplasm
   Bosentan [extracellular space] <-> Bosentan [periplasm]

285. Biotin diffusion extracellular to periplasm
   Biotin [extracellular space] <-> Biotin [periplasm]

286. Biotin uptake via permease (reversible), periplasmatic
   Biotin [periplasm] <-> Biotin [cytosol]

287. butanesulfonate diffusion extracellular to periplasm
   butanesulfonate [extracellular space] <-> butanesulfonate [periplasm]

288. butanesulfonate transport via ABC system, periplasmatic
   ATP [cytosol] + butanesulfonate [periplasm] + H2O [cytosol] -> ADP [cytosol] + butanesulfonate [cytosol] + H+ [cytosol] + phosphate [cytosol]

289. butyrate diffusion extracellular to periplasm
   Butyrate [extracellular space] <-> Butyrate [periplasm]

290. Butyrate Transport via Proton Symport, Reversible, periplasmatic
   Butyrate [periplasm] + H+ [periplasm] <-> Butyrate [cytosol] + H+ [cytosol]

291. Benzamide transport via proton symport, periplasm
   Benzamide [periplasm] + H+ [periplasm] <-> Benzamide [cytosol] + H+ [cytosol]

292. Benzoic Acid Glucuronide diffusion extracellular to periplasm
   Benzoic Acid Glucuronide [extracellular space] <-> Benzoic Acid Glucuronide [periplasm]

293. Glucuronate transport in via proton symport Benzoic Acid Glucuronide, periplasmatic
   Benzoic Acid Glucuronide [periplasm] + H+ [periplasm] -> Benzoic Acid Glucuronide [cytosol] + H+ [cytosol]

294. beta-glucuronidase reaction product export Benzoate, periplasmatic
   benzoate [cytosol] -> benzoate [periplasm]

295. benzoate diffusion extracellular to periplasm
   benzoate [extracellular space] <-> benzoate [periplasm]

296. chenodeoxycholate diffusion extracellular to periplasm
   chenodeoxycholate [extracellular space] <-> chenodeoxycholate [periplasm]

297. Bile acid transport, chenodeoxycholate, periplasmatic
   chenodeoxycholate [periplasm] + H+ [periplasm] <-> chenodeoxycholate [cytosol] + H+ [cytosol]

298. calcium(2+) diffusion extracellular to periplasm, EC 3.6.3.8
   calcium(2+) [extracellular space] <-> calcium(2+) [periplasm]

299. Calcium transport via proton antiport, irreversible, periplasmatic
   calcium(2+) [periplasm] + H+ [cytosol] -> calcium(2+) [cytosol] + H+ [periplasm]

300. S-carboxy ibuprofen glucuronide diffusion extracellular to periplasm
   S-carboxy ibuprofen glucuronide [extracellular space] <-> S-carboxy ibuprofen glucuronide [periplasm]

301. Glucuronate transport in via proton symport (in),S-carboxy ibuprofen glucuronide, periplasmatic
   S-carboxy ibuprofen glucuronide [periplasm] + H+ [periplasm] -> S-carboxy ibuprofen glucuronide [cytosol] + H+ [cytosol]

302. beta-glucuronidase reaction product export,S-carboxy ibuprofen, periplasmatic
   S-carboxy ibuprofen [cytosol] -> S-carboxy ibuprofen [periplasm]

303. S-carboxy ibuprofen diffusion extracellular to periplasm
   S-carboxy ibuprofen [extracellular space] <-> S-carboxy ibuprofen [periplasm]

304. Cob(I)alamin diffusion extracellular to periplasm
   Cob(I)alamin [extracellular space] <-> Cob(I)alamin [periplasm]

305. Cob(1)alamin transport via ABC system, periplasmatic, EC 3.6.3.33
   ATP [cytosol] + Cob(I)alamin [periplasm] + H2O [cytosol] -> ADP [cytosol] + Cob(I)alamin [cytosol] + H+ [cytosol] + phosphate [cytosol]

306. Cobalamin secretion, periplasmatic
   Cob(I)alamin [cytosol] -> Cob(I)alamin [periplasm]

307. Cob(II)alamin diffusion extracellular to periplasm
   Cob(II)alamin [extracellular space] <-> Cob(II)alamin [periplasm]

308. Cob(II)alamin transport via ABC system, periplasmatic
   ATP [cytosol] + Cob(II)alamin [periplasm] + H2O [cytosol] -> ADP [cytosol] + Cob(II)alamin [cytosol] + H+ [cytosol] + phosphate [cytosol]

309. Carbamazepine Glucuronide diffusion extracellular to periplasm
   Carbamazepine Glucuronide [extracellular space] <-> Carbamazepine Glucuronide [periplasm]

310. Glucuronate transport in via proton symport Carbamazepine Glucuronide, periplasmatic
   Carbamazepine Glucuronide [periplasm] + H+ [periplasm] -> Carbamazepine Glucuronide [cytosol] + H+ [cytosol]

311. beta-glucuronidase reaction product export Carbamazepine, periplasmatic
   Carbamazepine [cytosol] -> Carbamazepine [periplasm]

312. Carbamazepine diffusion extracellular to periplasm
   Carbamazepine [extracellular space] <-> Carbamazepine [periplasm]

313. cadmium transport out via ABC system, periplasmatic
   ATP [cytosol] + Cadmium [cytosol] + H2O [cytosol] -> ADP [cytosol] + Cadmium [periplasm] + H+ [cytosol] + phosphate [cytosol]

314. Cadmium diffusion extracellular to periplasm
   Cadmium [extracellular space] <-> Cadmium [periplasm]

315. CD6168 Glucuronide diffusion extracellular to periplasm
   CD6168 Glucuronide [extracellular space] <-> CD6168 Glucuronide [periplasm]

316. Glucuronate transport in via proton symport CD6168 Glucuronide, periplasmatic
   CD6168 Glucuronide [periplasm] + H+ [periplasm] -> CD6168 Glucuronide [cytosol] + H+ [cytosol]

317. beta-glucuronidase reaction product export CD6168, periplasmatic
   CD6168 [cytosol] -> CD6168 [periplasm]

318. CD6168 diffusion extracellular to periplasm
   CD6168 [extracellular space] <-> CD6168 [periplasm]

319. L-cysteinylglycine diffusion extracellular to periplasm
   L-cysteinylglycine [extracellular space] <-> L-cysteinylglycine [periplasm]

320. L-cysteinylglycine transport via ABC system, periplasmatic
   ATP [cytosol] + L-cysteinylglycine [periplasm] + H2O [cytosol] -> ADP [cytosol] + L-cysteinylglycine [cytosol] + H+ [cytosol] + phosphate [cytosol]

321. Chloramphenicol 3-Glucuronide diffusion extracellular to periplasm
   Chloramphenicol 3-Glucuronide [extracellular space] <-> Chloramphenicol 3-Glucuronide [periplasm]

322. Glucuronate transport in via proton symport Chloramphenicol 3-Glucuronide, periplasmatic
   Chloramphenicol 3-Glucuronide [periplasm] + H+ [periplasm] -> Chloramphenicol 3-Glucuronide [cytosol] + H+ [cytosol]

323. beta-glucuronidase reaction product export Chloramphenicol, periplasmatic
   Chloramphenicol [cytosol] -> Chloramphenicol [periplasm]

324. Chloramphenicol diffusion extracellular to periplasm
   Chloramphenicol [extracellular space] <-> Chloramphenicol [periplasm]

325. Cholate diffusion extracellular to periplasm
   Cholate [extracellular space] <-> Cholate [periplasm]

326. Bile acid transport, cholate, periplasmatic
   Cholate [periplasm] + H+ [periplasm] <-> Cholate [cytosol] + H+ [cytosol]

327. Choline diffusion extracellular to periplasm
   Choline [extracellular space] <-> Choline [periplasm]

328. choline transport via proton symport, reversible, periplasmatic
   Choline [periplasm] + H+ [periplasm] <-> Choline [cytosol] + H+ [cytosol]

329. Citrate diffusion extracellular to periplasm
   Citrate [extracellular space] <-> Citrate [periplasm]

330. Citrate transport via succinate antiport, periplasmatic
   Citrate [periplasm] + Succinate [cytosol] <-> Citrate [cytosol] + Succinate [periplasm]

331. succinate transport via proton symport (2 H), periplasmatic
   2 H+ [periplasm] + Succinate [periplasm] -> 2 H+ [cytosol] + Succinate [cytosol]

332. Succinate transport via diffusion, periplasmatic
   Succinate [cytosol] <-> Succinate [periplasm]

333. Succintate transport via proton symport (3 H), periplasmatic
   3 H+ [periplasm] + Succinate [periplasm] -> 3 H+ [cytosol] + Succinate [cytosol]

334. Succinate diffusion extracellular to periplasm
   Succinate [extracellular space] <-> Succinate [periplasm]

335. Carboxycelecoxib Glucuronide diffusion extracellular to periplasm
   Carboxycelecoxib Glucuronide [extracellular space] <-> Carboxycelecoxib Glucuronide [periplasm]

336. Glucuronate transport in via proton symport Carboxycelecoxib Glucuronide, periplasmatic
   Carboxycelecoxib Glucuronide [periplasm] + H+ [periplasm] -> Carboxycelecoxib Glucuronide [cytosol] + H+ [cytosol]

337. beta-glucuronidase reaction product export Carboxycelecoxib, periplasmatic
   Carboxycelecoxib [cytosol] -> Carboxycelecoxib [periplasm]

338. Carboxycelecoxib diffusion extracellular to periplasm
   Carboxycelecoxib [extracellular space] <-> Carboxycelecoxib [periplasm]

339. Celecoxib Glucuronide diffusion extracellular to periplasm
   Celecoxib Glucuronide [extracellular space] <-> Celecoxib Glucuronide [periplasm]

340. Glucuronate transport in via proton symport Celecoxib Glucuronide, periplasmatic
   Celecoxib Glucuronide [periplasm] + H+ [periplasm] -> Celecoxib Glucuronide [cytosol] + H+ [cytosol]

341. beta-glucuronidase reaction product export Celecoxib, periplasmatic
   Celecoxib [cytosol] -> Celecoxib [periplasm]

342. Celecoxib diffusion extracellular to periplasm
   Celecoxib [extracellular space] <-> Celecoxib [periplasm]

343. beta-glucuronidase reaction product export Clopidogrel Carboxylic Acid, periplasmatic
   Clopidogrel Carboxylic Acid [cytosol] -> Clopidogrel Carboxylic Acid [periplasm]

344. Clopidogrel Carboxylic Acid diffusion extracellular to periplasm
   Clopidogrel Carboxylic Acid [extracellular space] <-> Clopidogrel Carboxylic Acid [periplasm]

345. Clopidogrel Acyl-Beta-D-Glucuronide diffusion extracellular to periplasm
   Clopidogrel Acyl-Beta-D-Glucuronide [extracellular space] <-> Clopidogrel Acyl-Beta-D-Glucuronide [periplasm]

346. Glucuronate transport in via proton symport Clopidogrel Acyl-Beta-D-Glucuronide, periplasmatic
   Clopidogrel Acyl-Beta-D-Glucuronide [periplasm] + H+ [periplasm] -> Clopidogrel Acyl-Beta-D-Glucuronide [cytosol] + H+ [cytosol]

347. Chloride diffusion extracellular to periplasm
   Chloride [extracellular space] <-> Chloride [periplasm]

348. Major Facilitator(MFS) TCDB:2.A.1.14.6, periplasmatic
   Chloride [periplasm] <-> Chloride [cytosol]

349. carbon dioxide diffusion extracellular to periplasm
   CO2 [extracellular space] <-> CO2 [periplasm]

350. CO2 Transporter via Diffusion, periplasmatic
   CO2 [periplasm] <-> CO2 [cytosol]

351. Co2+ diffusion extracellular to periplasm
   Co2+ [extracellular space] <-> Co2+ [periplasm]

352. cobalt transport in/out via permease (no H+), periplasmatic
   Co2+ [cytosol] <-> Co2+ [periplasm]

353. L-Carnitine diffusion extracellular to periplasm
   L-Carnitine [extracellular space] <-> L-Carnitine [periplasm]

354. Carnitine/butyrobetaine antiporter, periplasmatic
   L-Carnitine [periplasm] + gamma-butyrobetaine [cytosol] <-> L-Carnitine [cytosol] + gamma-butyrobetaine [periplasm]

355. gamma-butyrobetaine diffusion extracellular to periplasm
   gamma-butyrobetaine [extracellular space] <-> gamma-butyrobetaine [periplasm]

356. beta-glucuronidase reaction product export cerivastatin-M1, periplasmatic
   cerivastatin-M1 [cytosol] -> cerivastatin-M1 [periplasm]

357. cerivastatin-M1 diffusion extracellular to periplasm
   cerivastatin-M1 [extracellular space] <-> cerivastatin-M1 [periplasm]

358. beta-glucuronidase reaction product export cerivastatin-M23, periplasmatic
   cerivastatin-M23 [cytosol] -> cerivastatin-M23 [periplasm]

359. cerivastatin-M23 diffusion extracellular to periplasm
   cerivastatin-M23 [extracellular space] <-> cerivastatin-M23 [periplasm]

360. cytosine diffusion extracellular to periplasm
   cytosine [extracellular space] <-> cytosine [periplasm]

361. cytosine transport in via proton symport, periplasmatic
   cytosine [periplasm] + H+ [periplasm] -> cytosine [cytosol] + H+ [cytosol]

362. crotonobetaine diffusion extracellular to periplasm
   crotonobetaine [extracellular space] <-> crotonobetaine [periplasm]

363. Crotonobetaine transport, periplasmatic
   crotonobetaine [cytosol] -> crotonobetaine [periplasm]

364. Cu2+ diffusion extracellular to periplasm
   Cu2+ [extracellular space] <-> Cu2+ [periplasm]

365. Copper transport via ABC system, periplasmatic
   ATP [cytosol] + Cu2+ [periplasm] + H2O [cytosol] -> ADP [cytosol] + Cu2+ [cytosol] + H+ [cytosol] + phosphate [cytosol]

366. Copper export via ATPase, periplasmatic
   ATP [cytosol] + Cu2+ [cytosol] + H2O [cytosol] -> ADP [cytosol] + Cu2+ [periplasm] + H+ [cytosol] + phosphate [cytosol]

367. cerivastatin-M1-glucuronide diffusion extracellular to periplasm
   cerivastatin-M1-glucuronide [extracellular space] <-> cerivastatin-M1-glucuronide [periplasm]

368. Glucuronate transport in via proton symport cerivastatin-M1-glucuronide, periplasmatic
   cerivastatin-M1-glucuronide [periplasm] + H+ [periplasm] -> cerivastatin-M1-glucuronide [cytosol] + H+ [cytosol]

369. cerivastatin-M23-glucuronide diffusion extracellular to periplasm
   cerivastatin-M23-glucuronide [extracellular space] <-> cerivastatin-M23-glucuronide [periplasm]

370. Glucuronate transport in via proton symport cerivastatin-M23-glucuronide, periplasmatic
   cerivastatin-M23-glucuronide [periplasm] + H+ [periplasm] -> cerivastatin-M23-glucuronide [cytosol] + H+ [cytosol]

371. Cytidine diffusion extracellular to periplasm
   Cytidine [extracellular space] <-> Cytidine [periplasm]

372. Cytidine Transport in via Proton Symport, Reversible, periplasmatic
   Cytidine [periplasm] + H+ [periplasm] <-> Cytidine [cytosol] + H+ [cytosol]

373. Deaminated Amiodarone Glucuronide (M14) diffusion extracellular to periplasm
   Deaminated Amiodarone Glucuronide (M14) [extracellular space] <-> Deaminated Amiodarone Glucuronide (M14) [periplasm]

374. Glucuronate transport in via proton symport Deaminated Amiodarone Glucuronide (M14), periplasmatic
   Deaminated Amiodarone Glucuronide (M14) [periplasm] + H+ [periplasm] -> Deaminated Amiodarone Glucuronide (M14) [cytosol] + H+ [cytosol]

375. beta-glucuronidase reaction product export Deaminated Amiodarone (M5), periplasmatic
   Deaminated Amiodarone (M5) [cytosol] -> Deaminated Amiodarone (M5) [periplasm]

376. Deaminated Amiodarone (M5) diffusion extracellular to periplasm
   Deaminated Amiodarone (M5) [extracellular space] <-> Deaminated Amiodarone (M5) [periplasm]

377. 2-deoxyadenosine diffusion extracellular to periplasm
   2-deoxyadenosine [extracellular space] <-> 2-deoxyadenosine [periplasm]

378. deoxyadenosine transport in via proton symport reversible, periplasmatic
   2-deoxyadenosine [periplasm] + H+ [periplasm] <-> 2-deoxyadenosine [cytosol] + H+ [cytosol]

379. Diclofenac Acyl Glucuronide diffusion extracellular to periplasm
   Diclofenac Acyl Glucuronide [extracellular space] <-> Diclofenac Acyl Glucuronide [periplasm]

380. Glucuronate transport in via proton symport Diclofenac Acyl Glucuronide, periplasmatic
   Diclofenac Acyl Glucuronide [periplasm] + H+ [periplasm] -> Diclofenac Acyl Glucuronide [cytosol] + H+ [cytosol]

381. beta-glucuronidase reaction product export Diclofenac, periplasmatic
   Diclofenac [cytosol] -> Diclofenac [periplasm]

382. Diclofenac diffusion extracellular to periplasm
   Diclofenac [extracellular space] <-> Diclofenac [periplasm]

383. deoxycholic acid diffusion extracellular to periplasm
   deoxycholic acid [extracellular space] <-> deoxycholic acid [periplasm]

384. Deoxycytidine diffusion extracellular to periplasm
   Deoxycytidine [extracellular space] <-> Deoxycytidine [periplasm]

385. deoxycytidine transport in via proton symport reversible, periplasmatic
   Deoxycytidine [periplasm] + H+ [periplasm] <-> Deoxycytidine [cytosol] + H+ [cytosol]

386. Di-N-Desethylamiodarone Glucuronide Conjugate (DDEA_Glc)  diffusion extracellular to periplasm
   Di-N-Desethylamiodarone Glucuronide Conjugate (DDEA_Glc) [extracellular space] <-> Di-N-Desethylamiodarone Glucuronide Conjugate (DDEA_Glc) [periplasm]

387. Glucuronate transport in via proton symport Di-N-Desethylamiodarone Glucuronide Conjugate (DDEA_Glc), periplasmatic
   Di-N-Desethylamiodarone Glucuronide Conjugate (DDEA_Glc) [periplasm] + H+ [periplasm] -> Di-N-Desethylamiodarone Glucuronide Conjugate (DDEA_Glc) [cytosol] + H+ [cytosol]

388. beta-glucuronidase reaction product export Di-N-Desethylamiodarone (DDEA), periplasmatic
   Di-N-Desethylamiodarone (DDEA) [cytosol] -> Di-N-Desethylamiodarone (DDEA) [periplasm]

389. Di-N-Desethylamiodarone (DDEA)  diffusion extracellular to periplasm
   Di-N-Desethylamiodarone (DDEA) [extracellular space] <-> Di-N-Desethylamiodarone (DDEA) [periplasm]

390. Desmethylastemozole Glucuronide diffusion extracellular to periplasm
   Desmethylastemozole Glucuronide [extracellular space] <-> Desmethylastemozole Glucuronide [periplasm]

391. Glucuronate transport in via proton symport Desmethylastemozole Glucuronide, periplasmatic
   Desmethylastemozole Glucuronide [periplasm] + H+ [periplasm] -> Desmethylastemozole Glucuronide [cytosol] + H+ [cytosol]

392. beta-glucuronidase reaction product export Desmethylastemizole, periplasmatic
   Desmethylastemizole [cytosol] -> Desmethylastemizole [periplasm]

393. Desmethylastemizole diffusion extracellular to periplasm
   Desmethylastemizole [extracellular space] <-> Desmethylastemizole [periplasm]

394. Gemcitabine diffusion extracellular to periplasm
   Gemcitabine [extracellular space] <-> Gemcitabine [periplasm]

395. Cytidine Deaminase (Gemcitabine), periplasmatic
   Gemcitabine + H2O + H+ -> 2,2-Difluorodeoxyuridine + Ammonium  (periplasm)

396. 2,2-Difluorodeoxyuridine diffusion extracellular to periplasm
   2,2-Difluorodeoxyuridine [extracellular space] <-> 2,2-Difluorodeoxyuridine [periplasm]

397. glycochenodeoxycholate diffusion extracellular to periplasm
   glycochenodeoxycholate [extracellular space] <-> glycochenodeoxycholate [periplasm]

398. Deoxyguanosine diffusion extracellular to periplasm
   Deoxyguanosine [extracellular space] <-> Deoxyguanosine [periplasm]

399. deoxyguanosine transport in via proton symport, periplasmatic
   Deoxyguanosine [periplasm] + H+ [periplasm] -> Deoxyguanosine [cytosol] + H+ [cytosol]

400. 5,6-Dihydro-5-fluorouracil diffusion extracellular to periplasm
   5,6-Dihydro-5-fluorouracil [extracellular space] <-> 5,6-Dihydro-5-fluorouracil [periplasm]

401. 5,6-Dihydro 5-Fluoro Uracil Transport via Faciliated Diffusion, periplasmatic
   5,6-Dihydro-5-fluorouracil [periplasm] <-> 5,6-Dihydro-5-fluorouracil [cytosol]

402. Digoxin 16-Glucuronide diffusion extracellular to periplasm
   Digoxin 16-Glucuronide [extracellular space] <-> Digoxin 16-Glucuronide [periplasm]

403. Glucuronate transport in via proton symport Digoxin 16-Glucuronide, periplasmatic
   Digoxin 16-Glucuronide [periplasm] + H+ [periplasm] -> Digoxin 16-Glucuronide [cytosol] + H+ [cytosol]

404. beta-glucuronidase reaction product export Digoxin, periplasmatic
   Digoxin [cytosol] -> Digoxin [periplasm]

405. Digoxin diffusion extracellular to periplasm
   Digoxin [extracellular space] <-> Digoxin [periplasm]

406. Deoxyinosine diffusion extracellular to periplasm
   Deoxyinosine [extracellular space] <-> Deoxyinosine [periplasm]

407. deoxyinosine transport in via proton symport, periplasmatic
   Deoxyinosine [periplasm] + H+ [periplasm] -> Deoxyinosine [cytosol] + H+ [cytosol]

408. Deleobuvir Glucuronide diffusion extracellular to periplasm
   Deleobuvir Glucuronide [extracellular space] <-> Deleobuvir Glucuronide [periplasm]

409. Glucuronate transport in via proton symport Deleobuvir Glucuronide, periplasmatic
   Deleobuvir Glucuronide [periplasm] + H+ [periplasm] -> Deleobuvir Glucuronide [cytosol] + H+ [cytosol]

410. beta-glucuronidase reaction product export Deleobuvir, periplasmatic
   Deleobuvir [cytosol] -> Deleobuvir [periplasm]

411. Deleobuvir diffusion extracellular to periplasm
   Deleobuvir [extracellular space] <-> Deleobuvir [periplasm]

412. Dimethylamine diffusion extracellular to periplasm
   Dimethylamine [extracellular space] <-> Dimethylamine [periplasm]

413. Dimethylamine transport via proton symport, reversible, periplasmatic
   Dimethylamine [periplasm] + H+ [periplasm] <-> Dimethylamine [cytosol] + H+ [cytosol]

414. Dimethyl sulfoxide diffusion extracellular to periplasm
   Dimethyl sulfoxide [extracellular space] <-> Dimethyl sulfoxide [periplasm]

415. Dimethyl sulfide diffusion extracellular to periplasm
   Dimethyl sulfide [extracellular space] <-> Dimethyl sulfide [periplasm]

416. beta-glucuronidase reaction product export 5-O-Desmethyl Donepezil, periplasmatic
   5-O-Desmethyl Donepezil [cytosol] -> 5-O-Desmethyl Donepezil [periplasm]

417. 5-O-Desmethyl Donepezil diffusion extracellular to periplasm
   5-O-Desmethyl Donepezil [extracellular space] <-> 5-O-Desmethyl Donepezil [periplasm]

418. beta-glucuronidase reaction product export 6-O-Desmethyldonepezil, periplasmatic
   6-O-Desmethyldonepezil [cytosol] -> 6-O-Desmethyldonepezil [periplasm]

419. 6-O-Desmethyldonepezil diffusion extracellular to periplasm
   6-O-Desmethyldonepezil [extracellular space] <-> 6-O-Desmethyldonepezil [periplasm]

420. Donepezil Metabolite M11 diffusion extracellular to periplasm
   Donepezil Metabolite M11 [extracellular space] <-> Donepezil Metabolite M11 [periplasm]

421. Glucuronate transport in via proton symport Donepezil Metabolite M11, periplasmatic
   Donepezil Metabolite M11 [periplasm] + H+ [periplasm] -> Donepezil Metabolite M11 [cytosol] + H+ [cytosol]

422. Donepezil Metabolite M12 diffusion extracellular to periplasm
   Donepezil Metabolite M12 [extracellular space] <-> Donepezil Metabolite M12 [periplasm]

423. Glucuronate transport in via proton symport Donepezil Metabolite M12, periplasmatic
   Donepezil Metabolite M12 [periplasm] + H+ [periplasm] -> Donepezil Metabolite M12 [cytosol] + H+ [cytosol]

424. Donepezil Metabolite M13 diffusion extracellular to periplasm
   Donepezil Metabolite M13 [extracellular space] <-> Donepezil Metabolite M13 [periplasm]

425. Glucuronate transport in via proton symport Donepezil Metabolite M13, periplasmatic
   Donepezil Metabolite M13 [periplasm] + H+ [periplasm] -> Donepezil Metabolite M13 [cytosol] + H+ [cytosol]

426. Donepezil Metabolite M14 diffusion extracellular to periplasm
   Donepezil Metabolite M14 [extracellular space] <-> Donepezil Metabolite M14 [periplasm]

427. Glucuronate transport in via proton symport Donepezil Metabolite M14, periplasmatic
   Donepezil Metabolite M14 [periplasm] + H+ [periplasm] -> Donepezil Metabolite M14 [cytosol] + H+ [cytosol]

428. beta-glucuronidase reaction product export Donepezil Metabolite M9, periplasmatic
   Donepezil Metabolite M9 [cytosol] -> Donepezil Metabolite M9 [periplasm]

429. Donepezil Metabolite M9 diffusion extracellular to periplasm
   Donepezil Metabolite M9 [extracellular space] <-> Donepezil Metabolite M9 [periplasm]

430. Etravarine Dihydroxylated Glucuronide diffusion extracellular to periplasm
   Etravarine Dihydroxylated Glucuronide [extracellular space] <-> Etravarine Dihydroxylated Glucuronide [periplasm]

431. Glucuronate transport in via proton symport Etravarine Dihydroxylated Glucuronide, periplasmatic
   Etravarine Dihydroxylated Glucuronide [periplasm] + H+ [periplasm] -> Etravarine Dihydroxylated Glucuronide [cytosol] + H+ [cytosol]

432. beta-glucuronidase reaction product export Etravarine Dihydroxylated (M4  M5  M6), periplasmatic
   Etravarine Dihydroxylated (M4, M5, M6) [cytosol] -> Etravarine Dihydroxylated (M4, M5, M6) [periplasm]

433. Etravarine Dihydroxylated (M4, M5, M6) diffusion extracellular to periplasm
   Etravarine Dihydroxylated (M4, M5, M6) [extracellular space] <-> Etravarine Dihydroxylated (M4, M5, M6) [periplasm]

434. Dihydroxyvoriconazole Glucuronide diffusion extracellular to periplasm
   Dihydroxyvoriconazole Glucuronide [extracellular space] <-> Dihydroxyvoriconazole Glucuronide [periplasm]

435. Glucuronate transport in via proton symport Dihydroxyvoriconazole Glucuronide, periplasmatic
   Dihydroxyvoriconazole Glucuronide [periplasm] + H+ [periplasm] -> Dihydroxyvoriconazole Glucuronide [cytosol] + H+ [cytosol]

436. beta-glucuronidase reaction product export Dihydroxyvoriconazole, periplasmatic
   Dihydroxyvoriconazole [cytosol] -> Dihydroxyvoriconazole [periplasm]

437. Dihydroxyvoriconazole diffusion extracellular to periplasm
   Dihydroxyvoriconazole [extracellular space] <-> Dihydroxyvoriconazole [periplasm]

438. 2-deoxy-D-ribose diffusion extracellular to periplasm
   2-deoxy-D-ribose [extracellular space] <-> 2-deoxy-D-ribose [periplasm]

439. Deoxyribose transport via ABC system, periplasmatic
   ATP [cytosol] + 2-deoxy-D-ribose [periplasm] + H2O [cytosol] -> ADP [cytosol] + 2-deoxy-D-ribose [cytosol] + H+ [cytosol] + phosphate [cytosol]

440. Deoxyuridine diffusion extracellular to periplasm
   Deoxyuridine [extracellular space] <-> Deoxyuridine [periplasm]

441. deoxyuridine transport in via proton symport, periplasmatic
   Deoxyuridine [periplasm] + H+ [periplasm] -> Deoxyuridine [cytosol] + H+ [cytosol]

442. Dextrorphan O-Glucuronide diffusion extracellular to periplasm
   Dextrorphan O-Glucuronide [extracellular space] <-> Dextrorphan O-Glucuronide [periplasm]